Cardiolipin Biosynthesis CL(10:0/20:0/20:1(13Z)/22:1(11Z)) (PW005825)

Organism: Saccharomyces cerevisiae S288C
Source: YMDB

Reactions of these enzymes among the pathway's metabolites:
1. PA(10:0/20:0) + Hydrogen Ion + Cytidine triphosphate => Pyrophosphate + CDP-DG(10:0/20:0); enzyme: Phosphatidate cytidylyltransferase (CDS1), Phosphatidate cytidylyltransferase, mitochondrial (TAM41)
2. CDP-DG(10:0/20:0) + Glycerol 3-phosphate => PGP(10:0/20:0) + Hydrogen Ion + Cytidine monophosphate; enzyme: CDP-diacylglycerol--glycerol-3-phosphate 3-phosphatidyltransferase (PGS1)
3. PGP(10:0/20:0) + Water => Phosphate + PG(10:0/20:0); enzyme: Phosphatidylglycerophosphatase GEP4, mitochondrial (GEP4)
4. PG(10:0/20:0) + CDP-DG(16:0/16:0) => Cytidine monophosphate + Hydrogen Ion + CL(10:0/20:0/20:1(13Z)/22:1(11Z)); enzyme: Cardiolipin synthase (CRD1)
5. CL(10:0/20:0/20:1(13Z)/22:1(11Z)) => 1-MLCL(0:0/16:0/16:0/16:0); enzyme: Cld1p (N1P9W4)
6. 2-MLCL(16:0/16:0/16:0/0:0) => CL(10:0/20:0/20:1(13Z)/22:1(11Z)); enzyme: Taz1p (N1NWI7)

Proteins:
Probable 1-acyl-sn-glycerol-3-phosphate acyltransferase (SLC1, YDL052C, P33333); Glycerol-3-phosphate O-acyltransferase 1 (GPT1, YBL011W, P32784); Glycerol-3-phosphate O-acyltransferase 2 (GPT2, YKR067W, P36148); Lysophospholipid acyltransferase (ALE1, YOR175C, Q08548); CDP-diacylglycerol--glycerol-3-phosphate 3-phosphatidyltransferase (PGS1, YCL004W, P25578); Phosphatidate cytidylyltransferase (CDS1, YBR029C, P38221); Cardiolipin synthase (CRD1, YDL142C, Q07560); Lipase 5 (TGL5, YOR081C, Q12043); Lipase 4 (TGL4, YKR089C, P36165); Phosphatidylglycerophosphatase GEP4, mitochondrial (GEP4, YHR100C, P38812); Taz1p (N1NWI7); Cld1p (N1P9W4); Mitochondrial distribution and morphology protein 35 (MDM35, YKL053C-A, O60200); Mitochondrial distribution and morphology protein 10 (MDM10, YAL010C, P18409); Maintenance of mitochondrial morphology protein 1 (MMM1, YLL006W, P41800); Mitochondrial distribution and morphology protein 34 (MDM34, YGL219C, P53083); Phosphatidate cytidylyltransferase, mitochondrial (TAM41, YGR046W, P53230); Protein UPS1, mitochondrial (UPS1, YLR193C, Q05776); Lysophosphatidic acid:oleoyl-CoA acyltransferase 1 (LOA1, YPR139C, Q06508); Mitochondrial distribution and morphology protein 12 (MDM12, YOL009C, Q92328)

Metabolites:
Coenzyme A; Glycerol 3-phosphate; Pyrophosphate; LPA(16:0/0:0); Cytidine triphosphate; Palmityl-CoA; Dihydroxyacetone phosphate; Cytidine monophosphate; NADPH; NADP; hexadec-2-enoyl-CoA; palmitoyl-CoA; hydron; water; phosphate; PA(16:0/16:1(9Z)); CL(10:0/20:0/20:1(13Z)/22:1(11Z)); 1-MLCL(0:0/16:0/16:0/16:0); 2-MLCL(16:0/16:0/16:0/0:0); CDP-DG(10:0/20:0); CDP-DG(16:0/16:0); PA(10:0/20:0); PGP(10:0/20:0); PG(10:0/20:0); Glycerone phosphate